A KEGG organism pathway
Organism: Magnolia sinica (Eukaryotes > Plants > other Core angiosperms > Magnolia family) (part 1 of 13)
Genes are placed on KEGG's reference pathway by orthology. The organism may not use every step.

[Reaction sequence 1]
1. Acetyl-[acyl-carrier protein] + Malonyl-[acyl-carrier protein] <=> Acetoacetyl-[acp]. Acetyl-[acyl-carrier protein] + Malonyl-[acyl-carrier protein] <=> Acetoacetyl-[acp] + CO2 + Acyl-carrier protein (R04355, EC 2.3.1.179). Catalysed by 3-oxoacyl-[acyl-carrier-protein] synthase II: 131228034, 131241184, 131245209, 131250941, 131251802, 131252736, 131252738.
2. Acetoacetyl-[acp] <=> (3R)-3-Hydroxybutanoyl-[acyl-carrier protein]. (3R)-3-Hydroxybutanoyl-[acyl-carrier protein] + NADP+ <=> Acetoacetyl-[acp] + NADPH + H+ (R04533, EC 1.1.1.100). Catalysed by 3-oxoacyl-[acyl-carrier protein] reductase: 131227530, 131227583, 131229470, 131232905, 131246272, 131249258, 131249259.
3. (3R)-3-Hydroxybutanoyl-[acyl-carrier protein] <=> But-2-enoyl-[acyl-carrier protein]. (3R)-3-Hydroxybutanoyl-[acyl-carrier protein] <=> But-2-enoyl-[acyl-carrier protein] + H2O (R04428, EC 4.2.1.59). Catalysed by 3-hydroxyacyl-[acyl-carrier-protein] dehydratase: 131242213, 131242896.
4. But-2-enoyl-[acyl-carrier protein] <=> Butyryl-[acp]. Butyryl-[acp] + NAD+ <=> But-2-enoyl-[acyl-carrier protein] + NADH + H+ (R04429, EC 1.3.1.9). Catalysed by enoyl-[acyl-carrier protein] reductase I: 131219585, 131222390. Alternatively: Butyryl-[acp] + NADP+ <=> But-2-enoyl-[acyl-carrier protein] + NADPH + H+ (R04430, EC 1.3.1.10, 1.3.1.-). Catalysed by enoyl-[acyl-carrier protein] reductase I: 131219585, 131222390; mitochondrial enoyl-[acyl-carrier protein] reductase / trans-2-enoyl-CoA reductase: 131228545.
5. Butyryl-[acp] + Malonyl-[acyl-carrier protein] <=> 3-Oxohexanoyl-[acp]. Butyryl-[acp] + Malonyl-[acyl-carrier protein] <=> 3-Oxohexanoyl-[acp] + CO2 + Acyl-carrier protein (R04952, EC 2.3.1.179). Catalysed by 3-oxoacyl-[acyl-carrier-protein] synthase II: 131228034, 131241184, 131245209, 131250941, 131251802, 131252736, 131252738.
6. 3-Oxohexanoyl-[acp] <=> (3R)-3-Hydroxyhexanoyl-[acyl-carrier protein]. (3R)-3-Hydroxyhexanoyl-[acyl-carrier protein] + NADP+ <=> 3-Oxohexanoyl-[acp] + NADPH + H+ (R04953, EC 1.1.1.100). Catalysed by 3-oxoacyl-[acyl-carrier protein] reductase: 131227530, 131227583, 131229470, 131232905, 131246272, 131249258, 131249259.
7. (3R)-3-Hydroxyhexanoyl-[acyl-carrier protein] <=> trans-Hex-2-enoyl-[acp]. (3R)-3-Hydroxyhexanoyl-[acyl-carrier protein] <=> trans-Hex-2-enoyl-[acp] + H2O (R04954, EC 4.2.1.59). Catalysed by 3-hydroxyacyl-[acyl-carrier-protein] dehydratase: 131242213, 131242896.
8. trans-Hex-2-enoyl-[acp] <=> Hexanoyl-[acp]. Hexanoyl-[acp] + NAD+ <=> trans-Hex-2-enoyl-[acp] + NADH + H+ (R04955, EC 1.3.1.9). Catalysed by enoyl-[acyl-carrier protein] reductase I: 131219585, 131222390. Alternatively: Hexanoyl-[acp] + NADP+ <=> trans-Hex-2-enoyl-[acp] + NADPH + H+ (R04956, EC 1.3.1.10, 1.3.1.-). Catalysed by enoyl-[acyl-carrier protein] reductase I: 131219585, 131222390; mitochondrial enoyl-[acyl-carrier protein] reductase / trans-2-enoyl-CoA reductase: 131228545.
9. Hexanoyl-[acp] + Malonyl-[acyl-carrier protein] <=> 3-Oxooctanoyl-[acp]. Hexanoyl-[acp] + Malonyl-[acyl-carrier protein] <=> 3-Oxooctanoyl-[acp] + CO2 + Acyl-carrier protein (R04957, EC 2.3.1.179). Catalysed by 3-oxoacyl-[acyl-carrier-protein] synthase II: 131228034, 131241184, 131245209, 131250941, 131251802, 131252736, 131252738.
10. 3-Oxooctanoyl-[acp] <=> (3R)-3-Hydroxyoctanoyl-[acyl-carrier protein]. (3R)-3-Hydroxyoctanoyl-[acyl-carrier protein] + NADP+ <=> 3-Oxooctanoyl-[acp] + NADPH + H+ (R04536, EC 1.1.1.100). Catalysed by 3-oxoacyl-[acyl-carrier protein] reductase: 131227530, 131227583, 131229470, 131232905, 131246272, 131249258, 131249259.
11. (3R)-3-Hydroxyoctanoyl-[acyl-carrier protein] <=> trans-Oct-2-enoyl-[acp]. (3R)-3-Hydroxyoctanoyl-[acyl-carrier protein] <=> trans-Oct-2-enoyl-[acp] + H2O (R04537, EC 4.2.1.59). Catalysed by 3-hydroxyacyl-[acyl-carrier-protein] dehydratase: 131242213, 131242896.
12. trans-Oct-2-enoyl-[acp] <=> Octanoyl-[acp]. Octanoyl-[acp] + NAD+ <=> trans-Oct-2-enoyl-[acp] + NADH + H+ (R04958, EC 1.3.1.9). Catalysed by enoyl-[acyl-carrier protein] reductase I: 131219585, 131222390. Alternatively: Octanoyl-[acp] + NADP+ <=> trans-Oct-2-enoyl-[acp] + NADPH + H+ (R04959, EC 1.3.1.10, 1.3.1.-). Catalysed by enoyl-[acyl-carrier protein] reductase I: 131219585, 131222390; mitochondrial enoyl-[acyl-carrier protein] reductase / trans-2-enoyl-CoA reductase: 131228545.
13. Octanoyl-[acp] + Malonyl-[acyl-carrier protein] <=> 3-Oxodecanoyl-[acp]. Octanoyl-[acp] + Malonyl-[acyl-carrier protein] <=> 3-Oxodecanoyl-[acp] + CO2 + Acyl-carrier protein (R04960, EC 2.3.1.179). Catalysed by 3-oxoacyl-[acyl-carrier-protein] synthase II: 131228034, 131241184, 131245209, 131250941, 131251802, 131252736, 131252738.
14. 3-Oxodecanoyl-[acp] <=> (3R)-3-Hydroxydecanoyl-[acyl-carrier protein]. (3R)-3-Hydroxydecanoyl-[acyl-carrier protein] + NADP+ <=> 3-Oxodecanoyl-[acp] + NADPH (R04534, EC 1.1.1.100). Catalysed by 3-oxoacyl-[acyl-carrier protein] reductase: 131227530, 131227583, 131229470, 131232905, 131246272, 131249258, 131249259.
15. (3R)-3-Hydroxydecanoyl-[acyl-carrier protein] <=> trans-Dec-2-enoyl-[acp]. (3R)-3-Hydroxydecanoyl-[acyl-carrier protein] <=> trans-Dec-2-enoyl-[acp] + H2O (R04535, EC 4.2.1.59). Catalysed by 3-hydroxyacyl-[acyl-carrier-protein] dehydratase: 131242213, 131242896.
16. trans-Dec-2-enoyl-[acp] <=> Decanoyl-[acp]. Decanoyl-[acp] + NAD+ <=> trans-Dec-2-enoyl-[acp] + NADH + H+ (R04961, EC 1.3.1.9). Catalysed by enoyl-[acyl-carrier protein] reductase I: 131219585, 131222390. Alternatively: Decanoyl-[acp] + NADP+ <=> trans-Dec-2-enoyl-[acp] + NADPH + H+ (R04962, EC 1.3.1.10, 1.3.1.-). Catalysed by enoyl-[acyl-carrier protein] reductase I: 131219585, 131222390; mitochondrial enoyl-[acyl-carrier protein] reductase / trans-2-enoyl-CoA reductase: 131228545.
17. Decanoyl-[acp] + Malonyl-[acyl-carrier protein] <=> 3-Oxododecanoyl-[acp]. Decanoyl-[acp] + Malonyl-[acyl-carrier protein] <=> 3-Oxododecanoyl-[acp] + CO2 + Acyl-carrier protein (R04963, EC 2.3.1.179). Catalysed by 3-oxoacyl-[acyl-carrier-protein] synthase II: 131228034, 131241184, 131245209, 131250941, 131251802, 131252736, 131252738.
18. 3-Oxododecanoyl-[acp] <=> (3R)-3-Hydroxydodecanoyl-[acyl-carrier protein]. (3R)-3-Hydroxydodecanoyl-[acyl-carrier protein] + NADP+ <=> 3-Oxododecanoyl-[acp] + NADPH + H+ (R04964, EC 1.1.1.100). Catalysed by 3-oxoacyl-[acyl-carrier protein] reductase: 131227530, 131227583, 131229470, 131232905, 131246272, 131249258, 131249259.
19. (3R)-3-Hydroxydodecanoyl-[acyl-carrier protein] <=> trans-Dodec-2-enoyl-[acp]. (3R)-3-Hydroxydodecanoyl-[acyl-carrier protein] <=> trans-Dodec-2-enoyl-[acp] + H2O (R04965, EC 4.2.1.59). Catalysed by 3-hydroxyacyl-[acyl-carrier-protein] dehydratase: 131242213, 131242896.
20. trans-Dodec-2-enoyl-[acp] <=> Dodecanoyl-[acyl-carrier protein]. Dodecanoyl-[acyl-carrier protein] + NAD+ <=> trans-Dodec-2-enoyl-[acp] + NADH + H+ (R04724, EC 1.3.1.9). Catalysed by enoyl-[acyl-carrier protein] reductase I: 131219585, 131222390. Alternatively: Dodecanoyl-[acyl-carrier protein] + NADP+ <=> trans-Dodec-2-enoyl-[acp] + NADPH + H+ (R04725, EC 1.3.1.10, 1.3.1.-). Catalysed by enoyl-[acyl-carrier protein] reductase I: 131219585, 131222390; mitochondrial enoyl-[acyl-carrier protein] reductase / trans-2-enoyl-CoA reductase: 131228545.
21. Dodecanoyl-[acyl-carrier protein] + Malonyl-[acyl-carrier protein] <=> 3-Oxotetradecanoyl-[acp]. Dodecanoyl-[acyl-carrier protein] + Malonyl-[acyl-carrier protein] <=> 3-Oxotetradecanoyl-[acp] + CO2 + Acyl-carrier protein (R04726, EC 2.3.1.179). Catalysed by 3-oxoacyl-[acyl-carrier-protein] synthase II: 131228034, 131241184, 131245209, 131250941, 131251802, 131252736, 131252738.
22. 3-Oxotetradecanoyl-[acp] <=> (3R)-3-Hydroxytetradecanoyl-[acyl-carrier protein]. (3R)-3-Hydroxytetradecanoyl-[acyl-carrier protein] + NADP+ <=> 3-Oxotetradecanoyl-[acp] + NADPH + H+ (R04566, EC 1.1.1.100). Catalysed by 3-oxoacyl-[acyl-carrier protein] reductase: 131227530, 131227583, 131229470, 131232905, 131246272, 131249258, 131249259.
23. (3R)-3-Hydroxytetradecanoyl-[acyl-carrier protein] <=> trans-Tetradec-2-enoyl-[acp]. (3R)-3-Hydroxytetradecanoyl-[acyl-carrier protein] <=> trans-Tetradec-2-enoyl-[acp] + H2O (R04568, EC 4.2.1.59). Catalysed by 3-hydroxyacyl-[acyl-carrier-protein] dehydratase: 131242213, 131242896.
24. trans-Tetradec-2-enoyl-[acp] <=> Tetradecanoyl-[acp]. Tetradecanoyl-[acp] + NAD+ <=> trans-Tetradec-2-enoyl-[acp] + NADH + H+ (R04966, EC 1.3.1.9). Catalysed by enoyl-[acyl-carrier protein] reductase I: 131219585, 131222390. Alternatively: Tetradecanoyl-[acp] + NADP+ <=> trans-Tetradec-2-enoyl-[acp] + NADPH + H+ (R04967, EC 1.3.1.10, 1.3.1.-). Catalysed by enoyl-[acyl-carrier protein] reductase I: 131219585, 131222390; mitochondrial enoyl-[acyl-carrier protein] reductase / trans-2-enoyl-CoA reductase: 131228545.
25. Tetradecanoyl-[acp] + Malonyl-[acyl-carrier protein] <=> 3-Oxohexadecanoyl-[acp]. Tetradecanoyl-[acp] + Malonyl-[acyl-carrier protein] <=> 3-Oxohexadecanoyl-[acp] + CO2 + Acyl-carrier protein (R04968, EC 2.3.1.179). Catalysed by 3-oxoacyl-[acyl-carrier-protein] synthase II: 131228034, 131241184, 131245209, 131250941, 131251802, 131252736, 131252738.
26. 3-Oxohexadecanoyl-[acp] <=> (3R)-3-Hydroxypalmitoyl-[acyl-carrier protein]. (3R)-3-Hydroxypalmitoyl-[acyl-carrier protein] + NADP+ <=> 3-Oxohexadecanoyl-[acp] + NADPH + H+ (R04543, EC 1.1.1.100). Catalysed by 3-oxoacyl-[acyl-carrier protein] reductase: 131227530, 131227583, 131229470, 131232905, 131246272, 131249258, 131249259.
27. (3R)-3-Hydroxypalmitoyl-[acyl-carrier protein] <=> trans-Hexadec-2-enoyl-[acp]. (3R)-3-Hydroxypalmitoyl-[acyl-carrier protein] <=> trans-Hexadec-2-enoyl-[acp] + H2O (R04544, EC 4.2.1.59). Catalysed by 3-hydroxyacyl-[acyl-carrier-protein] dehydratase: 131242213, 131242896.
28. trans-Hexadec-2-enoyl-[acp] <=> Hexadecanoyl-[acp]. Hexadecanoyl-[acp] + NAD+ <=> trans-Hexadec-2-enoyl-[acp] + NADH + H+ (R04969, EC 1.3.1.9). Catalysed by enoyl-[acyl-carrier protein] reductase I: 131219585, 131222390. Alternatively: Hexadecanoyl-[acp] + NADP+ <=> trans-Hexadec-2-enoyl-[acp] + NADPH + H+ (R04970, EC 1.3.1.10, 1.3.1.-). Catalysed by enoyl-[acyl-carrier protein] reductase I: 131219585, 131222390; mitochondrial enoyl-[acyl-carrier protein] reductase / trans-2-enoyl-CoA reductase: 131228545.

[Reaction sequence 2]
1. Palmitoyl-CoA <=> trans-Hexadec-2-enoyl-CoA. Palmitoyl-CoA + FAD <=> trans-Hexadec-2-enoyl-CoA + FADH2 (R01279, EC 1.3.3.6, 1.3.8.7). Catalysed by acyl-CoA oxidase: 131223602, 131241107, 131242241, 131248230; acyl-CoA dehydrogenase: 131224781.
2. trans-Hexadec-2-enoyl-CoA <=> (S)-3-Hydroxyhexadecanoyl-CoA. (S)-3-Hydroxyhexadecanoyl-CoA <=> trans-Hexadec-2-enoyl-CoA + H2O (R04738, EC 4.2.1.17). Catalysed by enoyl-CoA hydratase: 131230333; enoyl-CoA hydratase/3-hydroxyacyl-CoA dehydrogenase: 131225562, 131225563, 131231197, 131257096.
3. (S)-3-Hydroxyhexadecanoyl-CoA <=> 3-Oxopalmitoyl-CoA. (S)-3-Hydroxyhexadecanoyl-CoA + NAD+ <=> 3-Oxopalmitoyl-CoA + NADH + H+ (R04737, EC 1.1.1.211, 1.1.1.35). Catalysed by enoyl-CoA hydratase/3-hydroxyacyl-CoA dehydrogenase: 131225562, 131225563, 131231197, 131257096.
4. 3-Oxopalmitoyl-CoA <=> Tetradecanoyl-CoA + Acetyl-CoA. Tetradecanoyl-CoA + Acetyl-CoA <=> CoA + 3-Oxopalmitoyl-CoA (R03991, EC 2.3.1.16). Catalysed by acetyl-CoA acyltransferase 1: 131240692, 131240693, 131245691, 131246961.
5. Tetradecanoyl-CoA <=> trans-Tetradec-2-enoyl-CoA. Tetradecanoyl-CoA + FAD <=> trans-Tetradec-2-enoyl-CoA + FADH2 (R03990, EC 1.3.3.6, 1.3.8.7). Catalysed by acyl-CoA oxidase: 131223602, 131241107, 131242241, 131248230; acyl-CoA dehydrogenase: 131224781.
6. trans-Tetradec-2-enoyl-CoA <=> (S)-3-Hydroxytetradecanoyl-CoA. (S)-3-Hydroxytetradecanoyl-CoA <=> trans-Tetradec-2-enoyl-CoA + H2O (R04740, EC 4.2.1.17). Catalysed by enoyl-CoA hydratase: 131230333; enoyl-CoA hydratase/3-hydroxyacyl-CoA dehydrogenase: 131225562, 131225563, 131231197, 131257096.
7. (S)-3-Hydroxytetradecanoyl-CoA <=> 3-Oxotetradecanoyl-CoA. (S)-3-Hydroxytetradecanoyl-CoA + NAD+ <=> 3-Oxotetradecanoyl-CoA + NADH (R04739, EC 1.1.1.211, 1.1.1.35). Catalysed by enoyl-CoA hydratase/3-hydroxyacyl-CoA dehydrogenase: 131225562, 131225563, 131231197, 131257096.
8. 3-Oxotetradecanoyl-CoA <=> Lauroyl-CoA + Acetyl-CoA. Lauroyl-CoA + Acetyl-CoA <=> CoA + 3-Oxotetradecanoyl-CoA (R03858, EC 2.3.1.16). Catalysed by acetyl-CoA acyltransferase 1: 131240692, 131240693, 131245691, 131246961.
9. Lauroyl-CoA <=> 2-trans-Dodecenoyl-CoA. Lauroyl-CoA + FAD <=> 2-trans-Dodecenoyl-CoA + FADH2 (R03857, EC 1.3.3.6, 1.3.8.7). Catalysed by acyl-CoA oxidase: 131223602, 131241107, 131242241, 131248230; acyl-CoA dehydrogenase: 131224781.
10. 2-trans-Dodecenoyl-CoA <=> (S)-3-Hydroxydodecanoyl-CoA. (S)-3-Hydroxydodecanoyl-CoA <=> 2-trans-Dodecenoyl-CoA + H2O (R04170, EC 4.2.1.17). Catalysed by enoyl-CoA hydratase: 131230333; enoyl-CoA hydratase/3-hydroxyacyl-CoA dehydrogenase: 131225562, 131225563, 131231197, 131257096.
11. (S)-3-Hydroxydodecanoyl-CoA <=> 3-Oxododecanoyl-CoA. (S)-3-Hydroxydodecanoyl-CoA + NAD+ <=> 3-Oxododecanoyl-CoA + NADH + H+ (R04741, EC 1.1.1.211, 1.1.1.35). Catalysed by enoyl-CoA hydratase/3-hydroxyacyl-CoA dehydrogenase: 131225562, 131225563, 131231197, 131257096.
12. 3-Oxododecanoyl-CoA <=> Decanoyl-CoA + Acetyl-CoA. Decanoyl-CoA + Acetyl-CoA <=> CoA + 3-Oxododecanoyl-CoA (R04742, EC 2.3.1.16). Catalysed by acetyl-CoA acyltransferase 1: 131240692, 131240693, 131245691, 131246961.
13. Decanoyl-CoA <=> trans-Dec-2-enoyl-CoA. Decanoyl-CoA + FAD <=> trans-Dec-2-enoyl-CoA + FADH2 (R04754, EC 1.3.3.6, 1.3.8.7). Catalysed by acyl-CoA oxidase: 131223602, 131241107, 131242241, 131248230; acyl-CoA dehydrogenase: 131224781.
14. trans-Dec-2-enoyl-CoA <=> (S)-Hydroxydecanoyl-CoA. (S)-Hydroxydecanoyl-CoA <=> trans-Dec-2-enoyl-CoA + H2O (R04744, EC 4.2.1.17). Catalysed by enoyl-CoA hydratase: 131230333; enoyl-CoA hydratase/3-hydroxyacyl-CoA dehydrogenase: 131225562, 131225563, 131231197, 131257096.
15. (S)-Hydroxydecanoyl-CoA <=> 3-Oxodecanoyl-CoA. (S)-Hydroxydecanoyl-CoA + NAD+ <=> 3-Oxodecanoyl-CoA + NADH + H+ (R04743, EC 1.1.1.211, 1.1.1.35). Catalysed by enoyl-CoA hydratase/3-hydroxyacyl-CoA dehydrogenase: 131225562, 131225563, 131231197, 131257096.
16. 3-Oxodecanoyl-CoA <=> Octanoyl-CoA + Acetyl-CoA. Octanoyl-CoA + Acetyl-CoA <=> CoA + 3-Oxodecanoyl-CoA (R03778, EC 2.3.1.16). Catalysed by acetyl-CoA acyltransferase 1: 131240692, 131240693, 131245691, 131246961.
17. Octanoyl-CoA <=> trans-Oct-2-enoyl-CoA. Octanoyl-CoA + FAD <=> trans-Oct-2-enoyl-CoA + FADH2 (R03777, EC 1.3.3.6, 1.3.8.7). Catalysed by acyl-CoA oxidase: 131223602, 131241107, 131242241, 131248230; acyl-CoA dehydrogenase: 131224781.
18. trans-Oct-2-enoyl-CoA <=> (S)-3-Hydroxyoctanoyl-CoA. (S)-3-Hydroxyoctanoyl-CoA <=> trans-Oct-2-enoyl-CoA + H2O (R04746, EC 4.2.1.17). Catalysed by enoyl-CoA hydratase: 131230333; enoyl-CoA hydratase/3-hydroxyacyl-CoA dehydrogenase: 131225562, 131225563, 131231197, 131257096.
19. (S)-3-Hydroxyoctanoyl-CoA <=> 3-Oxooctanoyl-CoA. (S)-3-Hydroxyoctanoyl-CoA + NAD+ <=> 3-Oxooctanoyl-CoA + NADH + H+ (R04745, EC 1.1.1.211, 1.1.1.35). Catalysed by enoyl-CoA hydratase/3-hydroxyacyl-CoA dehydrogenase: 131225562, 131225563, 131231197, 131257096.
20. 3-Oxooctanoyl-CoA <=> Hexanoyl-CoA + Acetyl-CoA. Hexanoyl-CoA + Acetyl-CoA <=> CoA + 3-Oxooctanoyl-CoA (R04747, EC 2.3.1.16). Catalysed by acetyl-CoA acyltransferase 1: 131240692, 131240693, 131245691, 131246961.
21. Hexanoyl-CoA <=> trans-Hex-2-enoyl-CoA. Hexanoyl-CoA + FAD <=> trans-Hex-2-enoyl-CoA + FADH2 (R04751, EC 1.3.3.6, 1.3.8.7). Catalysed by acyl-CoA oxidase: 131223602, 131241107, 131242241, 131248230; acyl-CoA dehydrogenase: 131224781.
22. trans-Hex-2-enoyl-CoA <=> (S)-Hydroxyhexanoyl-CoA. (S)-Hydroxyhexanoyl-CoA <=> trans-Hex-2-enoyl-CoA + H2O (R04749, EC 4.2.1.17). Catalysed by enoyl-CoA hydratase: 131230333; enoyl-CoA hydratase/3-hydroxyacyl-CoA dehydrogenase: 131225562, 131225563, 131231197, 131257096.
23. (S)-Hydroxyhexanoyl-CoA <=> 3-Oxohexanoyl-CoA. (S)-Hydroxyhexanoyl-CoA + NAD+ <=> 3-Oxohexanoyl-CoA + NADH + H+ (R04748, EC 1.1.1.211, 1.1.1.35). Catalysed by enoyl-CoA hydratase/3-hydroxyacyl-CoA dehydrogenase: 131225562, 131225563, 131231197, 131257096.
24. 3-Oxohexanoyl-CoA <=> Butanoyl-CoA + Acetyl-CoA. Acetyl-CoA + Butanoyl-CoA <=> CoA + 3-Oxohexanoyl-CoA (R01177, EC 2.3.1.16, 2.3.1.9). Catalysed by acetyl-CoA C-acetyltransferase: 131255811; acetyl-CoA acyltransferase 1: 131240692, 131240693, 131245691, 131246961.
25. Butanoyl-CoA <=> Crotonoyl-CoA. Butanoyl-CoA + FAD <=> FADH2 + Crotonoyl-CoA (R01175, EC 1.3.3.6, 1.3.8.7). Catalysed by acyl-CoA oxidase: 131223602, 131241107, 131242241, 131248230; acyl-CoA dehydrogenase: 131224781.
26. Crotonoyl-CoA <=> (S)-3-Hydroxybutanoyl-CoA. (S)-3-Hydroxybutanoyl-CoA <=> Crotonoyl-CoA + H2O (R03026, EC 4.2.1.17). Catalysed by enoyl-CoA hydratase: 131230333; enoyl-CoA hydratase/3-hydroxyacyl-CoA dehydrogenase: 131225562, 131225563, 131231197, 131257096.
27. (S)-3-Hydroxybutanoyl-CoA <=> Acetoacetyl-CoA. (S)-3-Hydroxybutanoyl-CoA + NAD+ <=> Acetoacetyl-CoA + NADH + H+ (R01975, EC 1.1.1.35). Catalysed by enoyl-CoA hydratase/3-hydroxyacyl-CoA dehydrogenase: 131225562, 131225563, 131231197, 131257096.
28. Acetoacetyl-CoA <=> Acetyl-CoA. 2 Acetyl-CoA <=> CoA + Acetoacetyl-CoA (R00238, EC 2.3.1.16, 2.3.1.9). Catalysed by acetyl-CoA C-acetyltransferase: 131255811; acetyl-CoA acyltransferase 1: 131240692, 131240693, 131245691, 131246961.

[Reaction sequence 3 (genes listed for only part of it)]
1. (S)-2,3-Epoxysqualene <=> Cycloartenol (R03200, EC 5.4.99.8). Catalysed by cycloartenol synthase: 131256579, 131256581, 131256586, 131256587.
2. Cycloartenol <=> 24-Methylidenecycloartanol. Cycloartenol + S-Adenosyl-L-methionine <=> 24-Methylidenecycloartanol + S-Adenosyl-L-homocysteine (R07481, EC 2.1.1.41). Catalysed by sterol 24-C-methyltransferase: 131221626, 131222583.
3. 24-Methylidenecycloartanol <=> 3beta-Hydroxy-4beta,14alpha-dimethyl-9beta,19-cyclo-5alpha-ergost-24(24(1))-en-4alpha-carboxylate. 24-Methylidenecycloartanol + 6 Ferrocytochrome b5 + 3 Oxygen + 6 H+ <=> 3beta-Hydroxy-4beta,14alpha-dimethyl-9beta,19-cyclo-5alpha-ergost-24(24(1))-en-4alpha-carboxylate + 6 Ferricytochrome b5 + 4 H2O (R12377, EC 1.14.18.10). Catalysed by plant 4,4-dimethylsterol C-4alpha-methyl-monooxygenase: 131248396.
4. 3beta-Hydroxy-4beta,14alpha-dimethyl-9beta,19-cyclo-5alpha-ergost-24(24(1))-en-4alpha-carboxylate <=> Cycloeucalenone. 3beta-Hydroxy-4beta,14alpha-dimethyl-9beta,19-cyclo-5alpha-ergost-24(24(1))-en-4alpha-carboxylate + NAD+ <=> Cycloeucalenone + NADH + CO2 + H+ (R12371, EC 1.1.1.418). Catalysed by plant 3beta-hydroxysteroid-4alpha-carboxylate 3-dehydrogenase: 131246402, 131251702.
5. Cycloeucalenone <=> Cycloeucalenol. Reaction R12399. No gene is listed for this step.
6. Cycloeucalenol <=> Obtusifoliol (R03775, EC 5.5.1.9). Catalysed by cycloeucalenol cycloisomerase: 131246316.
7. Obtusifoliol <=> 4alpha-Methyl-5alpha-ergosta-8,14,24(28)-trien-3beta-ol. Obtusifoliol + 3 [Reduced NADPH---hemoprotein reductase] + 3 Oxygen <=> 4alpha-Methyl-5alpha-ergosta-8,14,24(28)-trien-3beta-ol + Formate + 3 [Oxidized NADPH---hemoprotein reductase] + 4 H2O (R05731, EC 1.14.14.154). Catalysed by sterol 14alpha-demethylase: 131239284.
8. 4alpha-Methyl-5alpha-ergosta-8,14,24(28)-trien-3beta-ol <=> 4alpha-Methylfecosterol. 4alpha-Methyl-5alpha-ergosta-8,14,24(28)-trien-3beta-ol + NADPH + H+ <=> 4alpha-Methylfecosterol + NADP+ (R07483, EC 1.3.1.70). Catalysed by Delta14-sterol reductase: 131224703, 131225067, 131234349.
9. 4alpha-Methylfecosterol <=> 24-Methylenelophenol (R07484, EC 5.3.3.5). Catalysed by cholestenol Delta-isomerase: 131241364.
10. 24-Methylenelophenol <=> 24-Ethylidenelophenol. S-Adenosyl-L-methionine + 24-Methylenelophenol <=> S-Adenosyl-L-homocysteine + 24-Ethylidenelophenol (R05776, EC 2.1.1.143). Catalysed by 24-methylenesterol C-methyltransferase: 131243194.
11. 24-Ethylidenelophenol <=> 4alpha-Carboxy-stigmasta-7,24(24(1))-dien-3beta-ol. 24-Ethylidenelophenol + 6 Ferrocytochrome b5 + 3 Oxygen + 6 H+ <=> 4alpha-Carboxy-stigmasta-7,24(24(1))-dien-3beta-ol + 6 Ferricytochrome b5 + 4 H2O (R12379, EC 1.14.18.11). Catalysed by plant 4alpha-monomethylsterol monooxygenase: 131243823, 131252805.
12. 4alpha-Carboxy-stigmasta-7,24(24(1))-dien-3beta-ol <=> Avenastenone. 4alpha-Carboxy-stigmasta-7,24(24(1))-dien-3beta-ol + NAD+ <=> Avenastenone + NADH + CO2 + H+ (R12376, EC 1.1.1.418). Catalysed by plant 3beta-hydroxysteroid-4alpha-carboxylate 3-dehydrogenase: 131246402, 131251702.
13. Avenastenone <=> Delta7-Avenasterol. Reaction R12401. No gene is listed for this step.
14. Delta7-Avenasterol <=> 5-Dehydroavenasterol. Delta7-Avenasterol + 2 Ferrocytochrome b5 + Oxygen + 2 H+ <=> 5-Dehydroavenasterol + 2 Ferricytochrome b5 + 2 H2O (R07486, EC 1.14.19.20). Catalysed by Delta7-sterol 5-desaturase: 131237618.
15. 5-Dehydroavenasterol <=> Isofucosterol (R07487, EC 1.3.1.21). Catalysed by 7-dehydrocholesterol reductase: 131256646.
16. Isofucosterol <=> beta-Sitosterol. Isofucosterol + NADPH + H+ <=> beta-Sitosterol + NADP+ (R07488, EC 1.3.1.-). Catalysed by Delta24-sterol reductase: 131236860.
17. From the product of step 9: 24-Methylenelophenol <=> 3beta-Hydroxyergosta-7,24(24(1))-dien-4alpha-carboxylate. 24-Methylenelophenol + 6 Ferrocytochrome b5 + 3 Oxygen + 6 H+ <=> 3beta-Hydroxyergosta-7,24(24(1))-dien-4alpha-carboxylate + 6 Ferricytochrome b5 + 4 H2O (R12378, EC 1.14.18.11). Catalysed by plant 4alpha-monomethylsterol monooxygenase: 131243823, 131252805.
18. 3beta-Hydroxyergosta-7,24(24(1))-dien-4alpha-carboxylate <=> Episterone. 3beta-Hydroxyergosta-7,24(24(1))-dien-4alpha-carboxylate + NAD+ <=> Episterone + NADH + CO2 + H+ (R12375, EC 1.1.1.418). Catalysed by plant 3beta-hydroxysteroid-4alpha-carboxylate 3-dehydrogenase: 131246402, 131251702.
19. Episterone <=> Episterol. Reaction R12400. No gene is listed for this step.
20. Episterol <=> 5-Dehydroepisterol. Episterol + 2 Ferrocytochrome b5 + Oxygen + 2 H+ <=> 5-Dehydroepisterol + 2 Ferricytochrome b5 + 2 H2O (R07491, EC 1.14.19.20). Catalysed by Delta7-sterol 5-desaturase: 131237618.
21. 5-Dehydroepisterol <=> 24-Methylenecholesterol (R07492, EC 1.3.1.21). Catalysed by 7-dehydrocholesterol reductase: 131256646.
22. 24-Methylenecholesterol <=> Campesterol. 24-Methylenecholesterol + NADPH + H+ <=> Campesterol + NADP+ (R07493, EC 1.3.1.-). Catalysed by Delta24-sterol reductase: 131236860.

[Reaction sequence 4 (genes listed for only part of it)]
1. (9Z,12Z,15Z)-Octadecatrienoic acid <=> 13(S)-HPOT. (9Z,12Z,15Z)-Octadecatrienoic acid + Oxygen <=> 13(S)-HPOT (R07869, EC 1.13.11.12). Catalysed by lipoxygenase: 131220126, 131220137, 131220147, 131227184, 131238960, 131240112, 131246298.
2. 13(S)-HPOT <=> (9Z,15Z)-(13S)-12,13-Epoxyoctadeca-9,11,15-trienoic acid. 13(S)-HPOT <=> (9Z,15Z)-(13S)-12,13-Epoxyoctadeca-9,11,15-trienoic acid + H2O (R07863, EC 4.2.1.92). Catalysed by hydroperoxide dehydratase: 131218584, 131229324, 131229349, 131229679, 131242190.
3. (9Z,15Z)-(13S)-12,13-Epoxyoctadeca-9,11,15-trienoic acid <=> (9S,13S,15Z)-12-Oxophyto-10,15-dienoate (R03402, EC 5.3.99.6). Catalysed by allene oxide cyclase: 131234991, 131237582.
4. (9S,13S,15Z)-12-Oxophyto-10,15-dienoate <=> (9S,13S,15Z)-12-Oxo-10,11-dihydrophyto-15-enoate. (9S,13S,15Z)-12-Oxo-10,11-dihydrophyto-15-enoate + NADP+ <=> (9S,13S,15Z)-12-Oxophyto-10,15-dienoate + NADPH + H+ (R03401, EC 1.3.1.42). Catalysed by 12-oxophytodienoic acid reductase: 131236731, 131236732, 131236734, 131236735, 131236736, 131236738, 131236742, 131236743, 131242795, 131244083, 131244087, 131251701.
5. (9S,13S,15Z)-12-Oxo-10,11-dihydrophyto-15-enoate <=> OPC8-CoA. ATP + (9S,13S,15Z)-12-Oxo-10,11-dihydrophyto-15-enoate + CoA <=> AMP + Diphosphate + OPC8-CoA (R07887, EC 6.2.1.-). Catalysed by OPC-8:0 CoA ligase 1: 131225295, 131240691, 131243258, 131243279, 131243280.
6. OPC8-CoA <=> trans-2-Enoyl-OPC8-CoA. OPC8-CoA + FAD <=> trans-2-Enoyl-OPC8-CoA + FADH2 (R07888, EC 1.3.3.6). Catalysed by acyl-CoA oxidase: 131223602, 131241107, 131242241, 131248230.
7. trans-2-Enoyl-OPC8-CoA => 3-Oxo-OPC8-CoA. 3-Hydroxy-OPC8-CoA <=> trans-2-Enoyl-OPC8-CoA + H2O (R07889, EC 4.2.1.17). Catalysed by enoyl-CoA hydratase/3-hydroxyacyl-CoA dehydrogenase: 131225562, 131225563, 131231197, 131257096. Alternatively: 3-Hydroxy-OPC8-CoA + NAD+ <=> 3-Oxo-OPC8-CoA + NADH + H+ (R07890, EC 1.1.1.211, 1.1.1.35). Catalysed by enoyl-CoA hydratase/3-hydroxyacyl-CoA dehydrogenase: 131225562, 131225563, 131231197, 131257096.
8. 3-Oxo-OPC8-CoA <=> OPC6-CoA. OPC6-CoA + Acetyl-CoA <=> CoA + 3-Oxo-OPC8-CoA (R07891, EC 2.3.1.16). Catalysed by acetyl-CoA acyltransferase 1: 131240692, 131240693, 131245691, 131246961.
9. OPC6-CoA <=> trans-2-Enoyl-OPC6-CoA. OPC6-CoA + FAD <=> trans-2-Enoyl-OPC6-CoA + FADH2 (R07892, EC 1.3.3.6). Catalysed by acyl-CoA oxidase: 131223602, 131241107, 131242241, 131248230.
10. trans-2-Enoyl-OPC6-CoA => 3-Oxo-OPC6-CoA. 3-Hydroxy-OPC6-CoA <=> trans-2-Enoyl-OPC6-CoA + H2O (R07893, EC 4.2.1.17). Catalysed by enoyl-CoA hydratase/3-hydroxyacyl-CoA dehydrogenase: 131225562, 131225563, 131231197, 131257096. Alternatively: 3-Hydroxy-OPC6-CoA + NAD+ <=> 3-Oxo-OPC6-CoA + NADH + H+ (R07894, EC 1.1.1.211, 1.1.1.35). Catalysed by enoyl-CoA hydratase/3-hydroxyacyl-CoA dehydrogenase: 131225562, 131225563, 131231197, 131257096.
11. 3-Oxo-OPC6-CoA <=> OPC4-CoA. OPC4-CoA + Acetyl-CoA <=> CoA + 3-Oxo-OPC6-CoA (R07895, EC 2.3.1.16). Catalysed by acetyl-CoA acyltransferase 1: 131240692, 131240693, 131245691, 131246961.
12. OPC4-CoA <=> trans-2-Enoyl-OPC4-CoA. OPC4-CoA + FAD <=> trans-2-Enoyl-OPC4-CoA + FADH2 (R07896, EC 1.3.3.6). Catalysed by acyl-CoA oxidase: 131223602, 131241107, 131242241, 131248230.
13. trans-2-Enoyl-OPC4-CoA => 3-Oxo-OPC4-CoA. 3-Hydroxy-OPC4-CoA <=> trans-2-Enoyl-OPC4-CoA + H2O (R07897, EC 4.2.1.17). Catalysed by enoyl-CoA hydratase/3-hydroxyacyl-CoA dehydrogenase: 131225562, 131225563, 131231197, 131257096. Alternatively: 3-Hydroxy-OPC4-CoA + NAD+ <=> 3-Oxo-OPC4-CoA + NADH + H+ (R07898, EC 1.1.1.211, 1.1.1.35). Catalysed by enoyl-CoA hydratase/3-hydroxyacyl-CoA dehydrogenase: 131225562, 131225563, 131231197, 131257096.
14. 3-Oxo-OPC4-CoA <=> (+)-7-Isojasmonic acid CoA. (+)-7-Isojasmonic acid CoA + Acetyl-CoA <=> CoA + 3-Oxo-OPC4-CoA (R07899, EC 2.3.1.16). Catalysed by acetyl-CoA acyltransferase 1: 131240692, 131240693, 131245691, 131246961.
15. (+)-7-Isojasmonic acid CoA <=> (+)-7-Isojasmonic acid. Reaction R07902. No gene is listed for this step.

[Reaction sequence 5]
1. Dolichyl phosphate <=> N-Acetyl-D-glucosaminyldiphosphodolichol. UDP-N-acetyl-alpha-D-glucosamine + Dolichyl phosphate <=> UMP + N-Acetyl-D-glucosaminyldiphosphodolichol (R05969, EC 2.7.8.15). Catalysed by UDP-N-acetylglucosamine--dolichyl-phosphate N-acetylglucosaminephosphotransferase: 131250857.
2. N-Acetyl-D-glucosaminyldiphosphodolichol <=> N,N'-Chitobiosyldiphosphodolichol. UDP-N-acetyl-D-glucosamine + N-Acetyl-D-glucosaminyldiphosphodolichol <=> UDP + N,N'-Chitobiosyldiphosphodolichol (R05970, EC 2.4.1.141). Catalysed by beta-1,4-N-acetylglucosaminyltransferase: 131217600; beta-1,4-N-acetylglucosaminyltransferase: 131232767.
3. N,N'-Chitobiosyldiphosphodolichol <=> (GlcNAc)2 (Man)1 (PP-Dol)1. GDP-D-mannose + N,N'-Chitobiosyldiphosphodolichol <=> GDP + G00003 (R05972, EC 2.4.1.142). Catalysed by beta-1,4-mannosyltransferase: 131218928.
4. (GlcNAc)2 (Man)1 (PP-Dol)1 <=> (GlcNAc)2 (Man)2 (PP-Dol)1. GDP-D-mannose + G00003 <=> GDP + G00004 (R05973, EC 2.4.1.132). Catalysed by alpha-1,3/alpha-1,6-mannosyltransferase: 131252651.
5. (GlcNAc)2 (Man)2 (PP-Dol)1 <=> (GlcNAc)2 (Man)3 (PP-Dol)1. GDP-D-mannose + G00004 <=> GDP + G00005 (R06238, EC 2.4.1.257). Catalysed by alpha-1,3/alpha-1,6-mannosyltransferase: 131252651.
6. (GlcNAc)2 (Man)3 (PP-Dol)1 <=> (GlcNAc)2 (Man)4 (PP-Dol)1. G00005 + GDP-D-mannose <=> G10526 + GDP (R06127, EC 2.4.1.131). Catalysed by alpha-1,2-mannosyltransferase: 131221301.
7. (GlcNAc)2 (Man)4 (PP-Dol)1 <=> (GlcNAc)2 (Man)5 (PP-Dol)1. G10526 + GDP-D-mannose <=> G00006 + GDP (R06128, EC 2.4.1.131). Catalysed by alpha-1,2-mannosyltransferase: 131221301.
8. (GlcNAc)2 (Man)5 (PP-Dol)1 <=> (GlcNAc)2 (Man)6 (PP-Dol)1. Dolichyl phosphate D-mannose + G00006 <=> Dolichyl phosphate + G10595 (R06258, EC 2.4.1.258). Catalysed by alpha-1,3-mannosyltransferase: 131224774.
9. (GlcNAc)2 (Man)6 (PP-Dol)1 <=> (GlcNAc)2 (Man)7 (PP-Dol)1. Dolichyl phosphate D-mannose + G10595 <=> Dolichyl phosphate + G10596 (R06259, EC 2.4.1.259). Catalysed by alpha-1,2-mannosyltransferase: 131241010.
10. (GlcNAc)2 (Man)7 (PP-Dol)1 <=> (GlcNAc)2 (Man)8 (PP-Dol)1. Dolichyl phosphate D-mannose + G10596 <=> Dolichyl phosphate + G10597 (R06260, EC 2.4.1.260). Catalysed by alpha-1,6-mannosyltransferase: 131234006.
11. (GlcNAc)2 (Man)8 (PP-Dol)1 <=> (GlcNAc)2 (Man)9 (PP-Dol)1. Dolichyl phosphate D-mannose + G10597 <=> Dolichyl phosphate + G00007 (R06261, EC 2.4.1.261). Catalysed by alpha-1,2-mannosyltransferase: 131241010.
12. From the substrate of step 1: Dolichyl phosphate <=> Dolichyl beta-D-glucosyl phosphate. UDP-glucose + Dolichyl phosphate <=> UDP + Dolichyl beta-D-glucosyl phosphate (R01005, EC 2.4.1.117). Catalysed by dolichyl-phosphate beta-glucosyltransferase: 131252918.

The pathway described above: Metabolic pathways - Magnolia sinica
KEGG pathway msin01100
Class: Pathway map
